One subsystem of Path2Models BMID000000142732, a genome-scale metabolic model of butyrate-producing bacterium SM4/1: 40 reactions and 6 genes.
The model assigns no subsystems; reactions are grouped by the KEGG pathway of their KEGG reaction, so a group may be only a fragment of its pathway. Arrows are two-way because the pipeline did not curate directions.

reaction | equation | compartment | EC | gene rule | PMID
Hexadecanoyl-[acyl-carrier protein]:malonyl-CoA C-acyltransferase(decarboxylating, oxoacyl- and enoyl-reducing) | H(+) + NADH(2-) + trans-Hexadec-2-enoyl-[acp] ⇌ NAD(+) + palmitoyl-[acyl-carrier protein] | intracellular | 1.3.1.9, 2.3.1.86 | CL3_09750 | -
R07762 | CO(2) + 3-Oxostearoyl-[acp] + holo-[acyl-carrier protein] ⇌ carboxyacetyl-[acyl-carrier protein] + palmitoyl-[acyl-carrier protein] | intracellular | 2.3.1.179, 2.3.1.199, 2.3.1.41 | CL3_09790 | -
Hexadecanoyl-[acyl-carrier protein:malonyl-CoA C-acyltransferase(decarboxylating, oxoacyl- and enoyl-reducing and thioester-hydrolysing) | H(+) + trans-Hexadec-2-enoyl-[acp] + NADPH ⇌ NADP(+) + palmitoyl-[acyl-carrier protein] | intracellular | 1.3.1.10, 2.3.1.85 | CL3_09750 | -
R07763 | H(+) + 3-Oxostearoyl-[acp] + NADPH ⇌ 3-Hydroxyoctadecanoyl-[acp] + NADP(+) | intracellular | 1.1.1.100 | CL3_07610 or CL3_09780 | -
R07764 | H2O + (2E)-Octadecenoyl-[acp] ⇌ 3-Hydroxyoctadecanoyl-[acp] | intracellular | 4.2.1.134 | CL3_09810 | -
(3R)-3-Hydroxypalmitoyl-[acyl-carrier-protein]:NADP+ oxidoreductase | H(+) + 3-oxopalmitoyl-[acyl-carrier protein] + NADPH ⇌ (3R)-3-Hydroxypalmitoyl-[acyl-carrier protein] + NADP(+) | intracellular | 1.1.1.100, 2.3.1.85, 2.3.1.86 | CL3_07610 or CL3_09780 | -
(3R)-3-Hydroxypalmitoyl-[acyl-carrier-protein] hydro-lyase | H2O + trans-Hexadec-2-enoyl-[acp] ⇌ (3R)-3-Hydroxypalmitoyl-[acyl-carrier protein] | intracellular | 2.3.1.85, 2.3.1.86, 4.2.1.59, 4.2.1.61 | CL3_09810 | -
(3R)-3-Hydroxytetradecanoyl-[acyl-carrier-protein]:NADP+ oxidoreductase | H(+) + 3-Oxotetradecanoyl-[acp] + NADPH ⇌ (3R)-3-Hydroxytetradecanoyl-[acyl-carrier protein] + NADP(+) | intracellular | 1.1.1.100, 2.3.1.85, 2.3.1.86 | CL3_07610 or CL3_09780 | -
(3R)-3-Hydroxypalmitoyl-[acyl-carrier-protein] hydro-lyase | H2O + trans-Tetradec-2-enoyl-[acp] ⇌ (3R)-3-Hydroxytetradecanoyl-[acyl-carrier protein] | intracellular | 2.3.1.85, 2.3.1.86, 4.2.1.59, 4.2.1.61 | CL3_09810 | -
(3R)-3-Hydroxydodecanoyl-[acyl-carrier-protein]:NADP+ oxidoreductase | H(+) + 3-Oxododecanoyl-[acp] + NADPH ⇌ (R)-3-Hydroxydodecanoyl-[acp] + NADP(+) | intracellular | 1.1.1.100, 2.3.1.85, 2.3.1.86 | CL3_07610 or CL3_09780 | -
(3R)-3-Hydroxybutanoyl-[acyl-carrier-protein] hydro-lyase | H2O + trans-Dodec-2-enoyl-[acp] ⇌ (R)-3-Hydroxydodecanoyl-[acp] | intracellular | 2.3.1.85, 2.3.1.86, 4.2.1.58, 4.2.1.59, 4.2.1.60, 4.2.1.61 | CL3_09810 | -
(3R)-3-Hydroxydecanoyl-[acyl-carrier-protein]:NADP+ oxidoreductase | H(+) + 3-Oxodecanoyl-[acp] + NADPH ⇌ (3R)-3-Hydroxydecanoyl-[acyl-carrier protein] + NADP(+) | intracellular | 1.1.1.100, 2.3.1.85, 2.3.1.86 | CL3_07610 or CL3_09780 | -
(3R)-3-Hydroxybutanoyl-[acyl-carrier-protein] hydro-lyase | H2O + trans-Dec-2-enoyl-[acp] ⇌ (3R)-3-Hydroxydecanoyl-[acyl-carrier protein] | intracellular | 2.3.1.85, 2.3.1.86, 4.2.1.58, 4.2.1.59, 4.2.1.60, 4.2.1.61 | CL3_09810 | -
(3R)-3-Hydroxyoctanoyl-[acyl-carrier-protein]:NADP+ oxidoreductase | H(+) + 3-Oxooctanoyl-[acp] + NADPH ⇌ (3R)-3-Hydroxyoctanoyl-[acyl-carrier protein] + NADP(+) | intracellular | 1.1.1.100, 2.3.1.85, 2.3.1.86 | CL3_07610 or CL3_09780 | -
(3R)-3-Hydroxybutanoyl-[acyl-carrier-protein] hydro-lyase | H2O + trans-Oct-2-enoyl-[acp] ⇌ (3R)-3-Hydroxyoctanoyl-[acyl-carrier protein] | intracellular | 2.3.1.85, 2.3.1.86, 4.2.1.58, 4.2.1.59, 4.2.1.61 | CL3_09810 | -
(3R)-3-Hydroxyhexanoyl-[acyl-carrier-protein]:NADP+ oxidoreductase | H(+) + 3-Oxohexanoyl-[acp] + NADPH ⇌ (R)-3-Hydroxyhexanoyl-[acp] + NADP(+) | intracellular | 1.1.1.100, 2.3.1.85, 2.3.1.86 | CL3_07610 or CL3_09780 | -
(3R)-3-Hydroxybutanoyl-[acyl-carrier-protein] hydro-lyase | H2O + trans-Hex-2-enoyl-[acp] ⇌ (R)-3-Hydroxyhexanoyl-[acp] | intracellular | 2.3.1.85, 2.3.1.86, 4.2.1.58, 4.2.1.59 | CL3_09810 | -
(3R)-3-Hydroxybutanoyl-[acyl-carrier protein]:NADP+ oxidoreductase | H(+) + acetoacetyl-[acyl-carrier protein] + NADPH ⇌ NADP(+) + (3R)-3-Hydroxybutanoyl-[acyl-carrier protein] | intracellular | 1.1.1.100, 2.3.1.85, 2.3.1.86 | CL3_07610 or CL3_09780 | -
(3R)-3-Hydroxybutanoyl-[acyl-carrier-protein] hydro-lyase | H2O + But-2-enoyl-[acyl-carrier protein] ⇌ (3R)-3-Hydroxybutanoyl-[acyl-carrier protein] | intracellular | 4.2.1.58, 4.2.1.59 | CL3_09810 | -
Tetradecanoyl-[acyl-carrier protein]:malonyl-CoA C-acyltransferase(decarboxylating, oxoacyl- and enoyl-reducing and thioester-hydrolysing) | H(+) + trans-Tetradec-2-enoyl-[acp] + NADPH ⇌ NADP(+) + myristoyl-[acyl-carrier protein] | intracellular | 1.3.1.10, 2.3.1.85 | CL3_09750 | -
Tetradecanoyl-[acyl-carrier protein]:malonyl-CoA C-acyltransferase(decarboxylating, oxoacyl- and enoyl-reducing) | H(+) + NADH(2-) + trans-Tetradec-2-enoyl-[acp] ⇌ myristoyl-[acyl-carrier protein] + NAD(+) | intracellular | 1.3.1.9, 2.3.1.86 | CL3_09750 | -
Tetradecanoyl-[acyl-carrier protein]:malonyl-[acyl-carrier-protein] C-acyltransferase (decarboxylating) | CO(2) + 3-oxopalmitoyl-[acyl-carrier protein] + holo-[acyl-carrier protein] ⇌ carboxyacetyl-[acyl-carrier protein] + myristoyl-[acyl-carrier protein] | intracellular | 2.3.1.179, 2.3.1.180, 2.3.1.41, 2.3.1.85, 2.3.1.86 | CL3_09790 | -
dodecanoyl-[acyl-carrier-protein]:malonyl-[acyl-carrier-protein] C-acyltransferase (decarboxylating) | CO(2) + 3-Oxotetradecanoyl-[acp] + holo-[acyl-carrier protein] ⇌ carboxyacetyl-[acyl-carrier protein] + a dodecanoyl-[acp] | intracellular | 2.3.1.179, 2.3.1.180, 2.3.1.41, 2.3.1.85, 2.3.1.86 | CL3_09790 | -
Dodecanoyl-[acyl-carrier protein]:malonyl-CoA C-acyltransferase(decarboxylating, oxoacyl- and enoyl-reducing) | H(+) + NADH(2-) + trans-Dodec-2-enoyl-[acp] ⇌ a dodecanoyl-[acp] + NAD(+) | intracellular | 1.3.1.9, 2.3.1.86 | CL3_09750 | -
Dodecanoyl-[acyl-carrier protein]: malonyl-CoA C-acyltransferase(decarboxylating, oxoacyl- and enoyl-reducing and thioester-hydrolysing) | H(+) + trans-Dodec-2-enoyl-[acp] + NADPH ⇌ NADP(+) + a dodecanoyl-[acp] | intracellular | 1.3.1.10, 2.3.1.85 | CL3_09750 | -
Decanoyl-[acyl-carrier protein]:malonyl-CoA C-acyltransferase(decarboxylating, oxoacyl- and enoyl-reducing and thioester-hydrolysing) | H(+) + trans-Dec-2-enoyl-[acp] + NADPH ⇌ decanoyl-[acyl-carrier protein] + NADP(+) | intracellular | 1.3.1.10, 2.3.1.85 | CL3_09750 | -
Decanoyl-[acyl-carrier protein]:malonyl-CoA C-acyltransferase(decarboxylating, oxoacyl- and enoyl-reducing) | H(+) + NADH(2-) + trans-Dec-2-enoyl-[acp] ⇌ decanoyl-[acyl-carrier protein] + NAD(+) | intracellular | 1.3.1.9, 2.3.1.86 | CL3_09750 | -
Decanoyl-[acyl-carrier protein]:malonyl-[acyl-carrier-protein] C-acyltransferase (decarboxylating) | CO(2) + 3-Oxododecanoyl-[acp] + holo-[acyl-carrier protein] ⇌ decanoyl-[acyl-carrier protein] + carboxyacetyl-[acyl-carrier protein] | intracellular | 2.3.1.179, 2.3.1.180, 2.3.1.41, 2.3.1.85, 2.3.1.86 | CL3_09790 | -
Octanoyl-[acyl-carrier protein]:malonyl-[acyl-carrier-protein] C-acyltransferase (decarboxylating) | CO(2) + 3-Oxodecanoyl-[acp] + holo-[acyl-carrier protein] ⇌ carboxyacetyl-[acyl-carrier protein] + octanoyl-[acyl-carrier protein] | intracellular | 2.3.1.179, 2.3.1.180, 2.3.1.41, 2.3.1.85, 2.3.1.86 | CL3_09790 | -
hexanoyl-[acyl-carrier protein]:malonyl-[acyl-carrier-protein] C-acyltransferase (decarboxylating) | CO(2) + 3-Oxooctanoyl-[acp] + holo-[acyl-carrier protein] ⇌ carboxyacetyl-[acyl-carrier protein] + Hexanoyl-[acp] | intracellular | 2.3.1.179, 2.3.1.180, 2.3.1.41, 2.3.1.85, 2.3.1.86 | CL3_09790 | -
Hexanoyl-[acyl-carrier protein]:malonyl-CoA C-acyltransferase(decarboxylating, oxoacyl- and enoyl-reducing) | H(+) + NADH(2-) + trans-Hex-2-enoyl-[acp] ⇌ Hexanoyl-[acp] + NAD(+) | intracellular | 1.3.1.9, 2.3.1.86 | CL3_09750 | -
Hexanoyl-[acyl-carrier protein]:oxoacyl- and enoyl-reducing and thioester-hydrolysing) | H(+) + trans-Hex-2-enoyl-[acp] + NADPH ⇌ Hexanoyl-[acp] + NADP(+) | intracellular | 1.3.1.10, 2.3.1.85 | CL3_09750 | -
Octanoyl-[acyl-carrier protein]:malonyl-CoA C-acyltransferase(decarboxylating, oxoacyl- and enoyl-reducing and thioester-hydrolysing) | H(+) + trans-Oct-2-enoyl-[acp] + NADPH ⇌ NADP(+) + octanoyl-[acyl-carrier protein] | intracellular | 1.3.1.10, 2.3.1.85 | CL3_09750 | -
Butyryl-[acyl-carrier protein]:malonyl-CoA C-acyltransferase(decarboxylating, oxoacyl- and enoyl-reducing and thioester-hydrolysing) | H(+) + But-2-enoyl-[acyl-carrier protein] + NADPH ⇌ Butyryl-[acp] + NADP(+) | intracellular | 1.3.1.10 | CL3_09750 | -
Butyryl-[acyl-carrier protein]:malonyl-CoA C-acyltransferase(decarboxylating, oxoacyl- and enoyl-reducing) | H(+) + NADH(2-) + But-2-enoyl-[acyl-carrier protein] ⇌ Butyryl-[acp] + NAD(+) | intracellular | 1.3.1.9, 2.3.1.86 | CL3_09750 | -
butyryl-[acyl-carrier protein]:malonyl-[acyl-carrier-protein] C-acyltransferase (decarboxylating) | CO(2) + 3-Oxohexanoyl-[acp] + holo-[acyl-carrier protein] ⇌ carboxyacetyl-[acyl-carrier protein] + Butyryl-[acp] | intracellular | 2.3.1.179, 2.3.1.180, 2.3.1.41, 2.3.1.85, 2.3.1.86 | CL3_09790 | -
Acyl-[acyl-carrier-protein]:malonyl-[acyl-carrier-protein] C-acyltransferase (decarboxylating) | acetyl-[acyl-carrier protein] + carboxyacetyl-[acyl-carrier protein] ⇌ acetoacetyl-[acyl-carrier protein] + CO(2) + holo-[acyl-carrier protein] | intracellular | 2.3.1.179, 2.3.1.180, 2.3.1.41, 2.3.1.85, 2.3.1.86 | CL3_09790 | -
Octanoyl-[acyl-carrier protein]:malonyl-CoA C-acyltransferase(decarboxylating, oxoacyl- and enoyl-reducing) | H(+) + NADH(2-) + trans-Oct-2-enoyl-[acp] ⇌ NAD(+) + octanoyl-[acyl-carrier protein] | intracellular | 1.3.1.9, 2.3.1.86 | CL3_09750 | -
R07765 | H(+) + NADH(2-) + (2E)-Octadecenoyl-[acp] ⇌ Octadecanoyl-[acyl-carrier protein] + NAD(+) | intracellular | 1.3.1.93 | CL3_09750 | -
Acetyl-CoA:carbon-dioxide ligase (ADP-forming) | H(+) + malonyl-CoA(5-) + ADP + phosphate ⇌ acetyl-CoA(4-) + ATP + bicarbonate | intracellular | 6.4.1.2 | CL3_09800 | -

Subsystem: Fatty acid biosynthesis